One subsystem of Path2Models BMID000000142833, a genome-scale metabolic model of Salmonella enterica subsp. enterica serovar Typhi str. Ty21a: 10 reactions and 11 genes.
The model assigns no subsystems; reactions are grouped by the KEGG pathway of their KEGG reaction, so a group may be only a fragment of its pathway. Arrows are two-way because the pipeline did not curate directions.

1. 5,6,7,8-tetrahydrofolate:NADP+ oxidoreductase, EC 1.5.1.3
   H(+) + dihydrofolate(2-) + NADPH <-> NADP(+) + (6S)-5,6,7,8-tetrahydrofolate  (intracellular)
   Genes: MetaCyc_GH9O_111_MONOMER
   KEGG R00939

2. 7-aminomethyl-7-carbaguanine:NADP+ oxidoreductase, EC 1.7.1.13
   3 H(+) + 7-cyano-7-deazaguanine + 2 NADPH <-> 7-ammoniomethyl-7-deazaguanine + 2 NADP(+)  (intracellular)
   Genes: MetaCyc_GH9O_3681_MONOMER
   KEGG R07605

3. 2-amino-4-hydroxy-6-hydroxymethyl-7,8-dihydropteridine-diphosphate:4-aminobenzoate 2-amino-4-hydroxydihydropteridine-6-methenyltransferase, EC 2.5.1.15
   2-Amino-4-hydroxy-6-hydroxymethyl-7,8-dihydropteridine diphosphate + 4-aminobenzoate <-> diphosphate(3-) + 7,8-dihydropteroate  (intracellular)
   Genes: MetaCyc_GH9O_4099_MONOMER
   KEGG R03067

4. 7,8-dihydropteroate:L-glutamate ligase (ADP-forming), EC 6.3.2.12, 6.3.2.17
   H(+) + dihydrofolate(2-) + ADP + phosphate <-> ATP + L-glutamate + 7,8-dihydropteroate  (intracellular)
   Genes: MetaCyc_GH9O_603_MONOMER
   KEGG R02237

5. chorismate:L-glutamine aminotransferase, EC 2.6.1.85
   chorismate(2-) + L-glutamine zwitterion <-> 4-amino-4-deoxychorismate(1-) + L-glutamate  (intracellular)
   Genes: MetaCyc_GH9O_515_MONOMER or MetaCyc_GH9O_1388_MONOMER or MetaCyc_GH9O_1518_MONOMER or MetaCyc_GH9O_4305_MONOMER
   KEGG R01716

6. 4-amino-4-deoxychorismate pyruvate-lyase, EC 4.1.3.38
   H(+) + pyruvate + 4-aminobenzoate <-> 4-amino-4-deoxychorismate(1-)  (intracellular)
   Genes: MetaCyc_GH9O_2322_MONOMER
   KEGG R05553

7. R04638, EC 3.6.1.-, 3.6.1.n4
   H2O + 7,8-dihydroneopterin 3'-triphosphate(4-) <-> H(+) + diphosphate(3-) + 7,8-dihydroneopterin 3'-phosphate(2-)  (intracellular)
   Genes: MetaCyc_GH9O_1262_MONOMER
   KEGG R04638

8. R04621, EC 3.6.1.-
   phosphate + 7,8-dihydroneopterin <-> 7,8-dihydroneopterin 3'-phosphate(2-) + H2O  (intracellular)
   KEGG R04621

9. 2-amino-4-hydroxy-6-(D-erythro-1,2,3-trihydroxypropyl)-7,8-dihydropteridine glycolaldehyde-lyase, EC 4.1.2.25
   7,8-dihydroneopterin <-> glycolaldehyde + 2-amino-6-(hydroxymethyl)-7,8-dihydropteridin-4-ol  (intracellular)
   Genes: MetaCyc_GH9O_3991_MONOMER
   KEGG R03504

10. ATP:2-amino-4-hydroxy-6-hydroxymethyl-7,8-dihydropteridine 6'-pyrophosphotransferase, EC 2.7.6.3
   H(+) + 2-Amino-4-hydroxy-6-hydroxymethyl-7,8-dihydropteridine diphosphate + AMP <-> ATP + 2-amino-6-(hydroxymethyl)-7,8-dihydropteridin-4-ol  (intracellular)
   KEGG R03503

Genes: MetaCyc_GH9O_111_MONOMER, MetaCyc_GH9O_4099_MONOMER, MetaCyc_GH9O_3991_MONOMER, MetaCyc_GH9O_603_MONOMER, MetaCyc_GH9O_2322_MONOMER, MetaCyc_GH9O_1262_MONOMER, MetaCyc_GH9O_515_MONOMER, MetaCyc_GH9O_1388_MONOMER, MetaCyc_GH9O_1518_MONOMER, MetaCyc_GH9O_4305_MONOMER, MetaCyc_GH9O_3681_MONOMER

Subsystem: Folate biosynthesis